AGORA2 Salmonella enterica subsp enterica serovar Montevideo str SARB31: Squalene and cholesterol synthesis
Organism: Salmonella enterica subsp enterica serovar Montevideo str SARB31
4 reactions and 7 genes.

1. Diphosphomevalonate Decarboxylase, Cytosol
   (R)-5-Diphosphomevalonate + ATP → ADP + CO2 + Isopentenyl diphosphate + phosphate  (cytosol)
   Genes: WP_000137620.1

2. Isopentenyl-Diphosphate D-Isomerase, EC 5.3.3.2
   Isopentenyl diphosphate ⇌ Dimethylallyl diphosphate  (cytosol)
   Genes: WP_000133993.1 or SEEM031_RS24365

3. (2E,6E)-farnesyl-diphosphate diphosphate-lyase(alpha-farnesene-forming)
   Farnesyl diphosphate ⇌ alpha-Farnesene + Diphosphate  (cytosol)
   Genes: WP_000918457.1 or SEEM031_RS33705

4. Mevalonate Kinase (ATP) Cytosol
   ATP + (R)-mevalonate → (R)-5-phosphonatomevalonate(3-) + ADP + H+  (cytosol)
   Genes: SEEM031_RS28990 or WP_001219270.1